Integrated stress response (ISR) signaling pathway - Rhodococcus sp. 2G
KEGG pathway rhzg04156
Organism: Rhodococcus sp. 2G (Prokaryotes > Bacteria > Actinomycetota > Rhodococcus)
Projected from a reference pathway through KEGG orthologs, so not all of it need apply to this organism.
Only part of this genome's gene assignments is listed here.
Class: Cellular Processes > Cell growth and death

Genes
  BO226_14970: molecular chaperone HtpG [K04079]
